208480.4 (emmamglass/ProbioticsAndWomensHealth): Galactose metabolism
Organism: Bowdeniella nasicola
19 reactions and 18 genes.
The model file names no subsystems; reactions are grouped by the subsystem or pathway that their identifiers have in BiGG, VMH, KEGG or MetaCyc, so a group may be only a fragment of its pathway.
The model names genes by KEGG entries, such as ard:AXF14_00940. These are probably homologs, not this organism's own genes.

1. 2-Dehydro-3-Deoxy-D-Galactonate-6-Phosphate D-Glyceraldehyde-3-Phosphate-Lyase (Pyruvate-Forming) (rxn00783_c), EC 4.1.2.21, 4.1.2.55
   2-Dehydro-3-deoxy-D-galactonate 6-phosphate <=> Glyceraldehyde3-phosphate + Pyruvate  (cytosol)
   Genes: hsl:OE_1665R

2. CTP:D-Tagatose 6-phosphate 1-phosphotransferase (rxn32803_c), EC 2.7.1.11
   CTP + D-Tagatose 6-phosphate <=> CDP + D-Tagatose 1,6-biphosphate + H+  (cytosol)
   Genes: ard:AXF14_00940

3. ITP:D-Tagatose 6-phosphate 1-phosphotransferase (rxn32571_c), EC 2.7.1.11
   ITP + D-Tagatose 6-phosphate <=> IDP + H+ + D-Tagatose 1,6-biphosphate  (cytosol)
   Genes: ard:AXF14_00940

4. UTP:D-Tagatose 6-phosphate 1-phosphotransferase (rxn32492_c), EC 2.7.1.11
   UTP + D-Tagatose 6-phosphate <=> UDP + H+ + D-Tagatose 1,6-biphosphate  (cytosol)
   Genes: ard:AXF14_00940

5. ATP:D-tagatose-6-phosphate 1-phosphotransferase (rxn33087_c), EC 2.7.1.11, 2.7.1.144, 2.7.1.56
   ATP + D-Tagatose 6-phosphate <=> ADP + H+ + D-Tagatose 1,6-biphosphate  (cytosol)
   Genes: ard:AXF14_00940 or sfk:KY5_3682

6. 4-epimerase (rxn38829_c), EC 5.1.3.2
   UDP-glucose <=> UDP-galactose  (cytosol)
   Genes: src:M271_02920 or actz:CWT12_09425

7. UDPglucose:alpha-D-galactose-1-phosphate uridylyltransferase (rxn00701_c), EC 2.7.7.12
   UDP-glucose + D-Galactose 1-phosphate <=> UDP-galactose + Glucose-1-phosphate  (cytosol)
   Genes: gez:FE251_12595 or mcj:MCON_1484

8. UDP-D-galactopyranose furanomutase (rxn00358_c), EC 5.4.99.9
   UDP-galactose <=> UDP-D-galacto-1,4-furanose  (cytosol)
   Genes: sala:ESZ53_05825

9. Lactose galactohydrolase (rxn35560_c), EC 3.2.1.108
   beta-Lactose + H2O <=> beta D-Galactose + ALPHA-D-GLUCOSE  (cytosol)
   Genes: alus:STSP2_02529 or hyz:AXW84_20265

10. Sucrose Alpha-Glucohydrolase (rxn33488_c), EC 3.2.1.10, 3.2.1.20, 3.2.1.26
   Sucrose + H2O <=> D-Fructose + ALPHA-D-GLUCOSE  (cytosol)
   Genes: gez:FE251_05745 or acq:AM609_07580 or dva:DAD186_00800 or strf:ASR50_03695 or tes:BW730_03505

11. Melibiose Galactohydrolase (rxn15139_c), EC 3.2.1.22
   Melibiose + H2O <=> alpha-D-Galactose + ALPHA-D-GLUCOSE  (cytosol)
   Genes: vhl:BME96_15605

12. R06070 (rxn38342_c), EC 3.2.1.-, 3.2.1.22
   Melitose + H2O <=> Sucrose + alpha-D-Galactose  (cytosol)
   Genes: vhl:BME96_15605

13. R03634 (rxn38341_c), EC 3.2.1.22
   Stachyose + H2O <=> Melitose + alpha-D-Galactose  (cytosol)
   Genes: vhl:BME96_15605

14. Manninotriose Galactohydrolase (rxn34778_c), EC 3.2.1.22
   Manninotriose + H2O <=> Galactose + Melibiose  (cytosol)
   Genes: vhl:BME96_15605

15. ATP:D-galactose 1-phosphotransferase (rxn34770_c), EC 2.7.1.6
   Galactose + ATP <=> D-Galactose 1-phosphate + ADP + H+  (cytosol)
   Genes: avu:BK816_00305 or gez:FE251_12600

16. Galactosylglycerol Galactohydrolase (rxn34772_c), EC 3.2.1.22
   Galactosylglycerol + H2O <=> Glycerol + Galactose  (cytosol)
   Genes: vhl:BME96_15605

17. Melibiitol Galactohydrolase (rxn34777_c), EC 3.2.1.22
   Melibiitol + H2O <=> Sorbitol + Galactose  (cytosol)
   Genes: vhl:BME96_15605

18. Epimelibiose Galactohydrolase (rxn34769_c), EC 3.2.1.22
   Epimelibiose + H2O <=> D-Mannose + Galactose  (cytosol)
   Genes: vhl:BME96_15605

19. 3-O-Alpha-D-Galactosyl-1D-Myo-Inositol Galactohydrolase (rxn34779_c), EC 3.2.1.22
   Galactinol + H2O <=> Galactose + L-Inositol  (cytosol)
   Genes: vhl:BME96_15605

Genes: hsl:OE_1665R, ard:AXF14_00940, sfk:KY5_3682, src:M271_02920, actz:CWT12_09425, gez:FE251_05745, acq:AM609_07580, dva:DAD186_00800, strf:ASR50_03695, tes:BW730_03505, avu:BK816_00305, gez:FE251_12600, alus:STSP2_02529, hyz:AXW84_20265, gez:FE251_12595, mcj:MCON_1484, vhl:BME96_15605, sala:ESZ53_05825